One subsystem of Path2Models BMID000000141863, a genome-scale metabolic model of Paenibacillus polymyxa (strain E681): 15 reactions and 8 genes.
The model assigns no subsystems; reactions are grouped by the KEGG pathway of their KEGG reaction, so a group may be only a fragment of its pathway. Arrows are two-way because the pipeline did not curate directions.

reaction | equation | compartment | EC | gene rule | PMID
ATP:pyridoxal 5'-phosphotransferase | H(+) + pyridoxamine 5'-phosphate(1-) + ADP ⇌ ATP + pyridoxaminium(1+) | intracellular | 2.7.1.35 | PPE_04112 | -
pyridoxamine-5'-phosphate phosphohydrolase | H2O + pyridoxamine 5'-phosphate(1-) ⇌ pyridoxaminium(1+) + phosphate | intracellular | 3.1.3.74 | PPE_04112 | -
ATP:pyridoxine 5'-phosphotransferase | H(+) + pyridoxine 5'-phosphate(2-) + ADP ⇌ ATP + pyridoxine | intracellular | 2.7.1.-, 2.7.1.35 | PPE_04112 | -
pyridoxine-5'-phosphate phosphohydrolase | H2O + pyridoxine 5'-phosphate(2-) ⇌ pyridoxine + phosphate | intracellular | 3.1.3.74 | PPE_04112 | -
R07406 | 2 H(+) + (2S)-2-amino-3-oxo-4-(phosphonatooxy)butanoate ⇌ 3-ammonio-2-oxopropyl phosphate(1-) + CO(2) | intracellular | 1.1.1.262 | - | -
pyridoxine 5'-phosphate synthase | H(+) + 2 H2O + pyridoxine 5'-phosphate(2-) + phosphate ⇌ 3-ammonio-2-oxopropyl phosphate(1-) + 1-deoxy-D-xylulose 5-phosphate(2-) | intracellular | 2.6.99.2 | - | -
Pyridoxine 5-phosphate:oxygen oxidoreductase | dioxygen + pyridoxine 5'-phosphate(2-) ⇌ pyridoxal 5'-phosphate + hydrogen peroxide | intracellular | 1.4.3.5 | - | -
Pyridoxal 5-phosphate synthase | H(+) + pyridoxal 5'-phosphate + 3 H2O + L-glutamate + phosphate ⇌ D-ribulose 5-phosphate(2-) + L-glutamine zwitterion + D-glyceraldehyde 3-phosphate | intracellular | 4.3.3.6 | PPE_00091 or PPE_00090 | -
ATP:pyridoxal 5'-phosphotransferase | H(+) + pyridoxal 5'-phosphate + ADP ⇌ ATP + pyridoxal | intracellular | 2.7.1.35 | PPE_04112 | -
pyridoxal-5'-phosphate phosphohydrolase | pyridoxal + phosphate ⇌ pyridoxal 5'-phosphate + H2O | intracellular | 3.1.3.74 | PPE_04112 | -
O-Phospho-4-hydroxy-L-threonine phospho-lyase (adding water) | H2O + 4-(phosphonooxy)-L-threonine ⇌ 4-hydroxy-L-threonine + phosphate | intracellular | 4.2.3.1 | PPE_03431 | -
O-Phospho-4-hydroxy-L-threonine:2-oxoglutarate aminotransferase | 2-oxoglutarate + 4-(phosphonooxy)-L-threonine ⇌ (R)-3-hydroxy-2-oxo-4-(phosphonatoooxy)butanoate + L-glutamate | intracellular | 2.6.1.52 | PPE_01423 or MetaCyc_GH6J_1418_MONOMER | -
4-phospho-D-erythronate:NAD+ 2-oxidoreductase | H(+) + NADH(2-) + (R)-3-hydroxy-2-oxo-4-(phosphonatoooxy)butanoate ⇌ 4-O-phosphonato-D-erythronate(3-) + NAD(+) | intracellular | 1.1.1.290 | MetaCyc_GH6J_2772_MONOMER | -
D-erythrose 4-phosphate:NAD+ oxidoreductase | H2O + D-erythrose 4-phosphate(2-) + NAD(+) ⇌ 2 H(+) + NADH(2-) + 4-O-phosphonato-D-erythronate(3-) | intracellular | 1.2.1.72 | MetaCyc_GH6J_194_MONOMER | -
NAD-dependent threonine 4-phosphate dehydrogenase | 2 H(+) + NADH(2-) + (2S)-2-amino-3-oxo-4-(phosphonatooxy)butanoate ⇌ 4-(phosphonooxy)-L-threonine + NAD(+) | intracellular | 1.1.1.262 | - | -

Genes: PPE_00091, PPE_00090, PPE_04112, PPE_03431, PPE_01423, MetaCyc_GH6J_1418_MONOMER, MetaCyc_GH6J_2772_MONOMER, MetaCyc_GH6J_194_MONOMER

Subsystem: Vitamin B6 metabolism